Glyoxylate Metabolism in an organism or community that the file does not name
Subsystem of NL_bin_6_pep (JianfengLiu1/Biohydrogen_GEMs_iMeta), a genome-scale metabolic model of an organism or community that the file does not name. It holds 3 reactions and 1 gene.
The model file names no subsystems; reactions are grouped by the subsystem or pathway that their identifiers have in BiGG, VMH, KEGG or MetaCyc, so a group may be only a fragment of its pathway.

reaction | equation | compartment | EC | gene rule | PMID
GLYCLTDx: Glycolate dehydrogenase (NAD) | Glyoxylate + H+ + NADH -> Glycolate + NAD+ | cytosol | 1.1.1.26, 1.1.1.29, 1.1.1.79 | NL_bin_6_GM000277 | -
GLYCLTDy: Glycolate dehydrogenase (NADP) | Glyoxylate + H+ + NADPH -> Glycolate + NADP+ | cytosol | 1.1.1.79 | NL_bin_6_GM000277 | -
OXACOAL | ATP + CoA + Oxalate <-> AMP + Oxalyl-CoA + Diphosphate | cytosol | 6.2.1.8 | - | -